Glycine and Serine Metabolism in an organism or community that the file does not name
Subsystem of bg11-EX_photon_e:95.61-control_28Context_Model (extrevaro/e-merlin), a genome-scale metabolic model of an organism or community that the file does not name. It holds 5 reactions and 5 genes.
The model file names no subsystems; reactions are grouped by the subsystem or pathway that their identifiers have in BiGG, VMH, KEGG or MetaCyc, so a group may be only a fragment of its pathway.

1. Glycine hydroxymethyltransferase, reversible (GHMT2r), EC 2.1.2.1
   5,6,7,8-Tetrahydrofolate + L-Serine ⇌ H2O + Glycine + 5,10-Methylenetetrahydrofolate  (cytosol)
   Genes: SGL_RS04690

2. Alanine glyoxylate aminotransferase  irreversible (AGTi), EC 2.6.1.44
   L-Alanine + Glyoxylate ⇌ Pyruvate + Glycine  (cytosol)
   Genes: SGL_RS11200

3. Homoserine dehydrogenase  NADH   irreversible (HSDxi), EC 1.1.1.3
   H+ + NADH + L-Aspartate 4-semialdehyde ⇌ NAD+ + L-Homoserine  (cytosol)
   Genes: SGL_RS14120

4. Phosphoglycerate dehydrogenase (PGCD), EC 1.1.1.95
   NAD+ + 3-Phospho-D-glycerate → H+ + NADH + 3-Phosphohydroxypyruvate  (cytosol)
   Genes: SGL_RS08600

5. L-serine deaminase (SERD_L), EC 4.3.1.15, 4.3.1.17, 4.3.1.19
   L-Serine → Pyruvate + Ammonium  (cytosol)
   Genes: SGL_RS06140

Genes: SGL_RS04690, SGL_RS14120, SGL_RS11200, SGL_RS08600, SGL_RS06140